One subsystem of GCA_001077535.2 (dienerlab/2026_strain_course), a genome-scale metabolic model of an organism or community that the file does not name: 24 reactions and 6 genes.

1. 2,5-dioxopentanoate:NADP+ 5-oxidoreductase, EC 1.2.1.3
   H2O + NADP + 2,5-Dioxopentanoate <-> 2 H+ + NADPH + 2-Oxoglutarate  (cytosol)
   Genes: CP011968_1_2153 or CP011968_1_2867 or CP011968_1_447 or CP011968_1_621

2. Acetaldehyde:NAD+ oxidoreductase, EC 1.2.1.3
   H2O + NAD + Acetaldehyde -> 2 H+ + NADH + Acetate  (cytosol)
   Genes: CP011968_1_2153 or CP011968_1_2867 or CP011968_1_447 or CP011968_1_621

3. 3-aminopropanal:NAD+ oxidoreductase, EC 1.2.1.3
   2 H+ + NADH + beta-Alanine <-> H2O + NAD + 3-Aminopropanal  (cytosol)
   Genes: CP011968_1_2153 or CP011968_1_2867 or CP011968_1_447 or CP011968_1_621

4. D-Glyceraldehyde:NAD+ oxidoreductase, EC 1.2.1.3
   H2O + NAD + D-Glyceraldehyde -> 2 H+ + NADH + Glycerate  (cytosol)
   Genes: CP011968_1_2153 or CP011968_1_2867 or CP011968_1_447 or CP011968_1_621

5. 4-Aminobutyraldehyde:NAD+ oxidoreductase, EC 1.2.1.3
   H2O + NADP + 4-Aminobutanal -> 2 H+ + NADPH + GABA  (cytosol)
   Genes: CP011968_1_2153 or CP011968_1_2867 or CP011968_1_447 or CP011968_1_621

6. 4-aminobutanal:NAD+ 1-oxidoreductase, EC 1.2.1.3
   H2O + NAD + 4-Aminobutanal -> 2 H+ + NADH + GABA  (cytosol)
   Genes: CP011968_1_2153 or CP011968_1_2867 or CP011968_1_447 or CP011968_1_621

7. Indole-3-acetaldehyde:NAD+ oxidoreductase, EC 1.2.1.3
   H2O + NAD + Indoleacetaldehyde <-> 2 H+ + NADH + Indoleacetate  (cytosol)
   Genes: CP011968_1_2153 or CP011968_1_2867 or CP011968_1_447 or CP011968_1_621

8. 2-Propyn-1-al:NAD+ oxidoreductase, EC 1.2.1.3
   H2O + NAD + 2-Propyn-1-al <-> 2 H+ + NADH + Propynoate  (cytosol)
   Genes: CP011968_1_2153 or CP011968_1_2867 or CP011968_1_447 or CP011968_1_621

9. D-Glucuronolactone:NAD+ oxidoreductase, EC 1.2.1.3
   2 H2O + NAD + Glucurone -> 3 H+ + NADH + D-Glucarate  (cytosol)
   Genes: CP011968_1_2153 or CP011968_1_2867 or CP011968_1_447 or CP011968_1_621

10. 4-Trimethylammoniobutanal:NAD+ 1-oxidoreductase, EC 1.2.1.3
   H2O + NAD + 4-Trimethylammoniobutanal <-> 2 H+ + NADH + gamma-butyrobetaine  (cytosol)
   Genes: CP011968_1_2153 or CP011968_1_2867 or CP011968_1_447 or CP011968_1_621

11. 3,4-Dihydroxyphenylacetaldehyde:NAD+ oxidoreductase, EC 1.2.1.3
   H2O + NAD + Protocatechuatealdehyde <-> 2 H+ + NADH + Homoprotocatechuate  (cytosol)
   Genes: CP011968_1_2153 or CP011968_1_2867 or CP011968_1_447 or CP011968_1_621

12. (S)-Methylmalonate semialdehyde:NAD+ oxidoreductase, EC 1.2.1.3
   H2O + NAD + 3-Oxo-2-methylpropanoate <-> 2 H+ + NADH + Methylmalonate  (cytosol)
   Genes: CP011968_1_2153 or CP011968_1_2867 or CP011968_1_447 or CP011968_1_621

13. Perillyl-alcohol:NAD+ oxidoreductase, EC 1.1.1.144
   NAD + Perillyl alcohol <-> H+ + NADH + Perillaldehyde  (cytosol)
   Genes: CP011968_1_2334 or CP011968_1_2832

14. Aldehyde:NAD+ oxidoreductase, EC 1.2.1.3
   H2O + NAD + Perillaldehyde <-> 2 H+ + NADH + Perillic acid  (cytosol)
   Genes: CP011968_1_2153 or CP011968_1_2867 or CP011968_1_447 or CP011968_1_621

15. Imidazole acetaldehyde:NAD+ oxidoreductase, EC 1.2.1.3
   H2O + NAD + Imidazole acetaldehyde <-> 2 H+ + NADH + 4-Imidazoleacetate  (cytosol)
   Genes: CP011968_1_2153 or CP011968_1_2867 or CP011968_1_447 or CP011968_1_621

16. 3alpha,7alpha-Dihydroxy-5beta-cholestan-26-al:NAD+ oxidoreductase, EC 1.2.1.3
   H2O + NAD + 3alpha,7alpha-Dihydroxy-5beta-cholestan-26-al <-> 2 H+ + NADH + 3alpha,7alpha-Dihydroxy-5beta-cholestanate  (cytosol)
   Genes: CP011968_1_2153 or CP011968_1_2867 or CP011968_1_447 or CP011968_1_621

17. 3,4-Dihydroxymandelaldehyde:NAD+ oxidoreductase, EC 1.2.1.3
   H2O + NAD + 3,4-Dihydroxymandelaldehyde <-> 2 H+ + NADH + Dihydroxymandelic acid  (cytosol)
   Genes: CP011968_1_2153 or CP011968_1_2867 or CP011968_1_447 or CP011968_1_621

18. 3-Methoxy-4-hydroxyphenylglycolaldehyde:NAD+ oxidoreductase, EC 1.2.1.3
   H2O + NAD + 3-Methoxy-4-hydroxyphenylglycolaldehyde <-> 2 H+ + NADH + Vanillylmandelic acid  (cytosol)
   Genes: CP011968_1_2153 or CP011968_1_2867 or CP011968_1_447 or CP011968_1_621

19. 5-Hydroxyindoleacetaldehyde:NAD+ oxidoreductase, EC 1.2.1.3
   H2O + NAD + 5-Hydroxyindoleacetaldehyde <-> 2 H+ + NADH + 5-Hydroxyindoleacetate  (cytosol)
   Genes: CP011968_1_2153 or CP011968_1_2867 or CP011968_1_447 or CP011968_1_621

20. N4-Acetylaminobutanal:NAD+ oxidoreductase, EC 1.2.1.3
   H2O + NAD + N4-Acetylaminobutanal <-> 2 H+ + NADH + 4-Acetamidobutanoate  (cytosol)
   Genes: CP011968_1_2153 or CP011968_1_2867 or CP011968_1_447 or CP011968_1_621

21. Chloroacetaldehyde:NAD+ oxidoreductase, EC 1.2.1.3
   H2O + NAD + 2-Chloroethanal <-> 2 H+ + NADH + Chloroacetic acid  (cytosol)
   Genes: CP011968_1_2867 or CP011968_1_447 or CP011968_1_621

22. 1-octanal dehydrogenase (NAD+), EC 1.2.1.3
   H2O + NAD + octanal <-> 2 H+ + NADH + octanoate  (cytosol)
   Genes: CP011968_1_2153 or CP011968_1_2867 or CP011968_1_447 or CP011968_1_621

23. fatty aldehyde dehydrogenase, EC 1.2.1.3
   H2O + NAD + 1-Octanal <-> 2 H+ + NADH + octanoate  (cytosol)
   Genes: CP011968_1_2153 or CP011968_1_2867 or CP011968_1_447 or CP011968_1_621

24. 3-Butyn-1-al:NAD+ oxidoreductase, EC 1.2.1.3
   H2O + NAD + 3-Butyn-1-al <-> 2 H+ + NADH + 3-Butynoate  (cytosol)
   Genes: CP011968_1_2153 or CP011968_1_2867 or CP011968_1_447 or CP011968_1_621

Subsystem: limonene degradation IV (anaerobic)